lane122s000516_shovill (franciscozorrilla/soil_auxo): Pyruvate metabolism
Organism: an organism or community that the file does not name
6 reactions and 6 genes.
The model file names no subsystems; reactions are grouped by the subsystem or pathway that their identifiers have in BiGG, VMH, KEGG or MetaCyc, so a group may be only a fragment of its pathway.

reaction | equation | compartment | EC | gene rule | PMID
ACALD: Acetaldehyde dehydrogenase (acetylating) | Acetaldehyde + Coenzyme A + Nicotinamide adenine dinucleotide <-> Acetyl-CoA + H+ + Nicotinamide adenine dinucleotide - reduced | cytosol | 1.2.1.10 | contig00005_238 | -
PTAr: Phosphotransacetylase | Acetyl-CoA + Phosphate <-> Acetyl phosphate + Coenzyme A | cytosol | 2.3.1.8 | contig00003_154 | -
ACKr: Acetate kinase | Acetate + ATP <-> Acetyl phosphate + ADP | cytosol | 2.7.2.1, 2.7.2.15 | contig00002_460 | -
SUCOAACTr: Succinyl-CoA:acetate CoA transferase | Acetate + Succinyl-CoA <-> Acetyl-CoA + Succinate | cytosol | 2.8.3.18 | contig00003_44 | -
ACS: Acetyl-CoA synthetase | Acetate + ATP + Coenzyme A -> Acetyl-CoA + AMP + Diphosphate | cytosol | 6.2.1.1 | contig00002_499 | -
NAabcO: Sodium transport out via ABC system | ATP [cytosol] + H2O [cytosol] + Sodium [cytosol] -> ADP [cytosol] + H+ [cytosol] + Sodium [extracellular space] + Phosphate [cytosol] | several | 3.6.3.15, 3.6.3.7 | contig00004_32 | -